Pathway: Homologous recombination - Shewanella sp. Pdp11
KEGG pathway shep03440
Organism: Shewanella sp. Pdp11 (Prokaryotes > Bacteria > other Gammaproteobacteria > Shewanella)
Genes are placed on KEGG's reference pathway by orthology. The organism may not use every step.
Only part of this genome's gene assignments is listed here.
Class: Genetic Information Processing > Replication and repair

Genes
  AYJ58_18975: polyribonucleotide nucleotidyltransferase [K00962; EC 2.7.7.8]
  dnaG (AYJ58_08670): DNA primase [K02316; EC 2.7.7.101]
  AYJ58_02975: DNA polymerase I [K02335; EC 2.7.7.7]
  dnaE (AYJ58_10080): DNA polymerase III subunit alpha [K02337; EC 2.7.7.7]
  AYJ58_06165: primosomal replication protein N [K02686]
  AYJ58_05665: single-stranded DNA-binding protein [K03111]
  ruvB (AYJ58_13790): holliday junction DNA helicase RuvB [K03551; EC 5.6.2.4]
  recA (AYJ58_18005): recombination protein RecA [K03553]
  AYJ58_08975: DNA repair protein RecO [K03584]
  recF (AYJ58_02760): DNA replication and repair protein RecF [K03629]
